One subsystem of Streptococcus_SEED_model (SizheQiu/MetaStLbCom), a genome-scale metabolic model of an organism or community that the file does not name: 3 reactions and 9 genes.
The model file names no subsystems; reactions are grouped by the subsystem or pathway that their identifiers have in BiGG, VMH, KEGG or MetaCyc, so a group may be only a fragment of its pathway.

reaction | equation | compartment | EC | gene rule | PMID
trans-3-Chloro-2-propene-1-ol:NAD+ oxidoreductase | NAD + trans-3-Chloro-2-propene-1-ol <=> NADH + H+ + 3-Chloroallyl aldehyde | cytosol_0 | 1.1.1.1 | s2_NODE_13_length_45296_cov_943.637585_34 or s3_k141_1750_47 or s1_NODE_14_length_40635_cov_1159.375579_11 or s1_NODE_14_length_40635_cov_1159.375579_13 or s1_NODE_14_length_40635_cov_1159.375579_15 or s1_NODE_13_length_44226_cov_737.339985_43 or s1_NODE_13_length_44226_cov_737.339985_42 or s1_NODE_32_length_26737_cov_698.746737_6 | -
cis-3-Chloro-2-propene-1-ol:NAD+ oxidoreductase | NAD + cis-3-Chloro-2-propene-1-ol <=> NADH + H+ + cis-3-Chloroallyl aldehyde | cytosol_0 | 1.1.1.1 | s1_NODE_32_length_26737_cov_698.746737_6 or s1_NODE_13_length_44226_cov_737.339985_42 or s1_NODE_13_length_44226_cov_737.339985_43 or s1_NODE_14_length_40635_cov_1159.375579_11 or s1_NODE_14_length_40635_cov_1159.375579_13 or s1_NODE_14_length_40635_cov_1159.375579_15 or s3_k141_1750_47 or s2_NODE_13_length_45296_cov_943.637585_34 | -
dichloromethane chloride lyase adding H2O chloride hydrolysing formaldehyde forming | H2O + Dichloromethane <=> Formaldehyde + 2 H+ + 2 Cl- | cytosol_0 | 4.5.1.3 | s1_NODE_11_length_48949_cov_883.569672_11 | -

Genes: s2_NODE_13_length_45296_cov_943.637585_34, s3_k141_1750_47, s1_NODE_14_length_40635_cov_1159.375579_11, s1_NODE_14_length_40635_cov_1159.375579_13, s1_NODE_14_length_40635_cov_1159.375579_15, s1_NODE_13_length_44226_cov_737.339985_43, s1_NODE_13_length_44226_cov_737.339985_42, s1_NODE_32_length_26737_cov_698.746737_6, s1_NODE_11_length_48949_cov_883.569672_11

Subsystem: Chloroalkane and chloroalkene degradation